gapseq_com (YunliEricHsieh/IMIC): Reactions with no subsystem (part 81 of 102)
Organism: an organism or community that the file does not name
28846 reactions and 7829 genes.

- 24 MNXM1 + 24 MNXM1103302 + MNXM5623 -> 24 MNXM740148 + MNXM6241 in the cytosol_12. MNXR136292_c12_r, encoded by HLV32_RS06770.
- 24 MNXM740148 + MNXM6241 -> 24 MNXM1 + 24 MNXM1103302 + MNXM5623 in the cytosol_12. MNXR136292_c12, encoded by HLV32_RS06930.
- 24 MNXM1 + 24 MNXM1103302 + MNXM5793 -> 24 MNXM740148 + MNXM6243 in the cytosol_12. MNXR136293_c12_r, encoded by HLV32_RS11155.
- 24 MNXM740148 + MNXM6243 -> 24 MNXM1 + 24 MNXM1103302 + MNXM5793 in the cytosol_12. MNXR136293_c12, encoded by HLV32_RS08065.
- MNXM1 + MNXM1103553 + MNXM39 -> MNXM13 + H2O + MNXM344 in the cytosol_12. rxn90015_c12, no gene assigned.
- MNXM1104207 + MNXM344 -> MNXM1 + MNXM1103302 + MNXM436 in the cytosol_12. MNXR190904_c12, encoded by HLV32_RS05150.
- MNXM1 + MNXM39 + MNXM1101474 -> MNXM13 + H2O + MNXM452 in the cytosol_12. rxn90016_c12, no gene assigned.
- MNXM1103104 + MNXM452 -> MNXM1 + MNXM1104823 + MNXM572 in the cytosol_12. MNXR190954_c12, encoded by HLV32_RS00965.
- MNXM1 + MNXM39 -> MNXM13 + MNXM1108018 in the cytosol_12. rxn90072_c12, no gene assigned.
- MNXM1 + MNXM738702 + MNXM729383 -> MNXM5 + 2 MNXM490899 in the cytosol_12. MNXR100098_c12_r, encoded by HLV32_RS00950.
- MNXM490899 + MNXM310 -> MNXM1093274 in the cytosol_12. MNXR100355_c12_r, encoded by HLV32_RS01870.
- H2O + MNXM1093274 -> MNXM1 + MNXM490899 + MNXM731834 in the cytosol_12. MNXR100353_c12, no gene assigned.
- 2 MNXM1 + MNXM20 + MNXM738702 -> H2O + MNXM5 + MNXM770 in the cytosol_12. MNXR106443_c12_r, encoded by HLV32_RS07415.
- MNXM5 + MNXM732881 -> MNXM1 + MNXM738702 + MNXM310 in the cytosol_12. MNXR145410_c12, encoded by HLV32_RS03140 or HLV32_RS03135.
- MNXM1 + MNXM20 + MNXM738702 + MNXM1106164 -> H2O + MNXM5 + MNXM735171 in the cytosol_12. MNXR188818_c12_r, no gene assigned.
- MNXM5 + MNXM733097 -> MNXM1 + MNXM738702 + MNXM728603 in the cytosol_12. MNXR152666_c12, encoded by HLV32_RS01960 or HLV32_RS05320 or HLV32_RS06000 or HLV32_RS13055 or HLV32_RS08260.
- MNXM1 + MNXM738702 + MNXM75 -> MNXM5 + MNXM1108092 in the cytosol_12. MNXR95726_c12_r, encoded by HLV32_RS04110.
- MNXM5 + MNXM733050 -> MNXM1 + MNXM738702 + MNXM728607 in the cytosol_12. MNXR152676_c12, encoded by HLV32_RS00670 or HLV32_RS00740 or HLV32_RS06650 or HLV32_RS13055 or HLV32_RS13055 or HLV32_RS08260 or HLV32_RS08445 or HLV32_RS11460 or HLV32_RS11725.
- MNXM1 + MNXM738702 + MNXM435 -> MNXM5 + MNXM89612 in the cytosol_12. MNXR95711_c12_r, encoded by HLV32_RS10780.
- MNXM5 + MNXM728726 -> MNXM1 + MNXM738702 + MNXM727386 in the cytosol_12. MNXR152672_c12, encoded by HLV32_RS02030 or HLV32_RS07390 or HLV32_RS08075.
- MNXM1 + MNXM738702 + MNXM392 -> MNXM5 + MNXM732052 in the cytosol_12. MNXR100336_c12_r, encoded by HLV32_RS02545 or HLV32_RS10415.
- MNXM5 + MNXM733306 -> MNXM1 + MNXM738702 + MNXM728599 in the cytosol_12. MNXR152659_c12, encoded by HLV32_RS00395 or HLV32_RS00385 or HLV32_RS01980 or HLV32_RS02655 or HLV32_RS06130.
- MNXM1 + MNXM9 + MNXM465 -> MNXM1108206 + MNXM138 in the cytosol_12. MNXR192558_c12_r, encoded by HLV32_RS08095.
- MNXM1108206 + MNXM3 + MNXM732471 -> 2 MNXM1 + MNXM11 + MNXM728294 + MNXM722743 in the cytosol_12. MNXR138060_c12, encoded by HLV32_RS00925 or HLV32_RS10585.
- MNXM1 + MNXM9 + MNXM732471 -> MNXM741175 + MNXM138 in the cytosol_12. MNXR102137_c12_r, encoded by HLV32_RS02545 or HLV32_RS10415.
- MNXM1 + MNXM738702 + MNXM963 -> MNXM5 + MNXM341 in the cytosol_12. MNXR95065_c12_r, encoded by HLV32_RS10215.
- MNXM8 + MNXM341 -> MNXM1 + MNXM10 + MNXM963 in the cytosol_12. MNXR107148_c12, encoded by HLV32_RS09625.
- MNXM1 + MNXM738702 + MNXM461 -> MNXM5 + MNXM740330 in the cytosol_12. MNXR107158_c12_r, encoded by HLV32_RS11080.
- MNXM5 + MNXM725897 -> MNXM1 + MNXM738702 + MNXM728611 in the cytosol_12. MNXR152680_c12, encoded by HLV32_RS00395 or HLV32_RS07090.
- MNXM1 + MNXM738702 + MNXM730402 -> MNXM5 + MNXM1103903 in the cytosol_12. MNXR145250_c12_r, encoded by HLV32_RS05150.
- MNXM5 + MNXM728567 -> MNXM1 + MNXM738702 + MNXM728615 in the cytosol_12. MNXR152663_c12, no gene assigned.
- MNXM1 + MNXM738702 + MNXM443 -> MNXM727276 + MNXM5 + MNXM4498 in the cytosol_12. MNXR107242_c12_r, encoded by HLV32_RS01565.
- MNXM5 + MNXM731619 -> MNXM1 + MNXM738702 + MNXM1105946 in the cytosol_12. MNXR147413_c12, encoded by HLV32_RS03045.
- MNXM1 + MNXM738702 + MNXM1105946 -> MNXM5 + MNXM731619 in the cytosol_12. MNXR147413_c12_r, encoded by HLV32_RS04460.
- MNXM5 + MNXM740827 -> MNXM1 + MNXM738702 + MNXM733553 in the cytosol_12. MNXR147860_c12, encoded by HLV32_RS00965.
- MNXM1 + MNXM39 + MNXM733142 -> H2O + MNXM727853 in the cytosol_12. MNXR153575_c12_r, encoded by HLV32_RS00160 or HLV32_RS00865 or HLV32_RS01315 or HLV32_RS05970 or HLV32_RS09845 or HLV32_RS11760 or HLV32_RS12250.
- H2O + MNXM727853 -> MNXM1 + MNXM39 + MNXM733142 in the cytosol_12. MNXR153575_c12, encoded by HLV32_RS05110.
- MNXM1 + MNXM465 -> H2O + MNXM252 in the cytosol_12. MNXR97428_c12_r, encoded by HLV32_RS03850 or HLV32_RS05715.
- H2O + MNXM252 -> MNXM1 + MNXM465 in the cytosol_12. MNXR97428_c12, encoded by HLV32_RS05770.
- MNXM1 + MNXM738702 + MNXM406 -> MNXM727276 + MNXM5 + MNXM858 in the cytosol_12. MNXR107366_c12_r, encoded by HLV32_RS00965.
- H2O + MNXM5 + MNXM518 -> 2 MNXM1 + MNXM738702 + MNXM383 in the cytosol_12. MNXR95746_c12, no gene assigned.
- MNXM1 + MNXM738702 + MNXM611 -> MNXM5 + MNXM602 in the cytosol_12. MNXR104378_c12_r, encoded by HLV32_RS00215.
- H2O + MNXM5 + MNXM2968 -> 2 MNXM1 + MNXM738702 + MNXM5656 in the cytosol_12. MNXR111838_c12, encoded by HLV32_RS11150.
- MNXM1 + MNXM738702 + MNXM959 -> MNXM5 + MNXM593 in the cytosol_12. MNXR97779_c12_r, encoded by HLV32_RS06770.
- MNXM5 + MNXM162 -> MNXM13 + MNXM20 + MNXM738702 in the cytosol_12. MNXR191122_c12, encoded by HLV32_RS02545 or HLV32_RS10415.
- MNXM20 + MNXM727276 + MNXM8 -> MNXM13 + MNXM10 + MNXM1104774 in the cytosol_12. MNXR190634_c12, encoded by HLV32_RS07560 or HLV32_RS07465 or HLV32_RS07765.
- MNXM1277 + MNXM1104774 -> MNXM727276 + MNXM735017 in the cytosol_12. MNXR152934_c12, encoded by HLV32_RS11015.
- MNXM3 + MNXM727276 + MNXM4587 -> MNXM11 + MNXM728294 + MNXM5742 in the cytosol_12. MNXR134819_c12, encoded by HLV32_RS06740.
- MNXM5742 + MNXM9603 -> MNXM1 + MNXM727276 + MNXM6573 in the cytosol_12. MNXR136211_c12, encoded by HLV32_RS05930 or HLV32_RS05895.
- MNXM1 + MNXM738702 + MNXM987 -> MNXM727276 + MNXM5 + MNXM1107985 in the cytosol_12. MNXR107551_c12_r, encoded by HLV32_RS06770.
- MNXM5 + MNXM3963 -> MNXM13 + MNXM20 + MNXM738702 in the cytosol_12. MNXR173084_c12, encoded by HLV32_RS02545 or HLV32_RS10415.
- MNXM3 + MNXM20 + MNXM60 -> MNXM1 + MNXM9 + MNXM40333 + MNXM1093495 in the cytosol_12. MNXR111772_c12, encoded by HLV32_RS05770.
- MNXM1 + MNXM738702 + MNXM1093495 -> MNXM5 + MNXM162 in the cytosol_12. MNXR191205_c12_r, no gene assigned.
- MNXM8 + MNXM162 -> MNXM13 + MNXM20 + MNXM10 in the cytosol_12. MNXR115984_c12, encoded by HLV32_RS09760.
- MNXM20 + MNXM733010 -> MNXM741173 + MNXM1106168 in the cytosol_12. MNXR148083_c12, encoded by HLV32_RS04120 or HLV32_RS04885.
- MNXM3 + MNXM741173 + MNXM90886 -> MNXM1 + MNXM11 + MNXM728294 + MNXM731037 in the cytosol_12. MNXR145083_c12, encoded by HLV32_RS11140.
- MNXM1 + MNXM738702 + MNXM737266 -> H2O + MNXM5 + MNXM473 in the cytosol_12. MNXR152945_c12_r, encoded by HLV32_RS01030.
- MNXM5 + MNXM737068 -> MNXM1 + MNXM738702 + MNXM146363 in the cytosol_12. MNXR173194_c12, encoded by HLV32_RS06770.
- MNXM1 + MNXM738702 + MNXM146363 -> MNXM5 + MNXM737068 in the cytosol_12. MNXR173194_c12_r, encoded by HLV32_RS02545 or HLV32_RS07465 or HLV32_RS07765 or HLV32_RS07610 or HLV32_RS08420 or HLV32_RS10415.
- MNXM5 + MNXM737068 -> MNXM1 + MNXM738702 + MNXM5071 in the cytosol_12. MNXR173195_c12, no gene assigned.
- 2 MNXM1 + MNXM738702 + MNXM289 -> H2O + MNXM5 + MNXM457 in the cytosol_12. MNXR96238_c12_r, encoded by HLV32_RS10625.
- H2O + MNXM8 + MNXM457 -> 2 MNXM1 + MNXM10 + MNXM289 in the cytosol_12. MNXR96237_c12, encoded by HLV32_RS00270.
- MNXM1 + MNXM727276 + MNXM740469 -> MNXM1277 + MNXM1104451 in the cytosol_12. MNXR145034_c12_r, encoded by HLV32_RS06770.
- MNXM1277 + MNXM1104451 -> MNXM1 + MNXM727276 + MNXM740469 in the cytosol_12. MNXR145034_c12, encoded by HLV32_RS06770.
- MNXM1 + MNXM738702 + MNXM732881 -> MNXM5 + MNXM1118 in the cytosol_12. MNXR147597_c12_r, encoded by HLV32_RS10945.
- MNXM5 + MNXM740330 -> MNXM1 + MNXM738702 + MNXM730690 in the cytosol_12. MNXR173234_c12, encoded by HLV32_RS00525 or HLV32_RS01995 or HLV32_RS04315 or HLV32_RS06300 or HLV32_RS06910 or HLV32_RS07935 or HLV32_RS08205 or HLV32_RS10980 or HLV32_RS11335 or HLV32_RS11835.
- MNXM1 + MNXM738702 + MNXM518 -> MNXM5 + MNXM1686 in the cytosol_12. MNXR107662_c12_r, encoded by HLV32_RS06770.
- MNXM5 + MNXM740330 -> MNXM1 + MNXM738702 + MNXM735718 in the cytosol_12. MNXR173235_c12, encoded by HLV32_RS00525 or HLV32_RS01995 or HLV32_RS04315 or HLV32_RS06300 or HLV32_RS06910 or HLV32_RS07935 or HLV32_RS08205 or HLV32_RS10980 or HLV32_RS11335 or HLV32_RS11835.
- 2 MNXM1 + MNXM738702 + MNXM735208 -> H2O + MNXM5 + MNXM479 in the cytosol_12. MNXR95016_c12_r, encoded by HLV32_RS09025.
- MNXM5 + MNXM162 -> MNXM1 + MNXM738702 + MNXM1093495 in the cytosol_12. MNXR191205_c12, encoded by HLV32_RS08065.
- MNXM1 + MNXM738702 + MNXM1093495 -> MNXM5 + MNXM3963 in the cytosol_12. MNXR173259_c12_r, no gene assigned.
- MNXM8 + MNXM3963 -> MNXM13 + MNXM20 + MNXM10 in the cytosol_12. MNXR173110_c12, encoded by HLV32_RS09760.
- MNXM5 + MNXM3963 -> MNXM1 + MNXM738702 + MNXM1093495 in the cytosol_12. MNXR173259_c12, encoded by HLV32_RS08065.
- MNXM1 + MNXM1015 -> H2O + MNXM772 in the cytosol_12. MNXR97433_c12_r, encoded by HLV32_RS05545.
- H2O + MNXM772 -> MNXM1 + MNXM1015 in the cytosol_12. MNXR97433_c12, encoded by HLV32_RS06295.
- 2 MNXM1 + MNXM738702 + MNXM645 -> H2O + MNXM5 + MNXM1401 in the cytosol_12. MNXR94839_c12_r, encoded by HLV32_RS05220.
- MNXM5 + MNXM1255 -> MNXM1 + MNXM738702 + MNXM732880 in the cytosol_12. MNXR116013_c12, encoded by HLV32_RS00525 or HLV32_RS01995 or HLV32_RS04315 or HLV32_RS06300 or HLV32_RS06910 or HLV32_RS07935 or HLV32_RS08205 or HLV32_RS10980 or HLV32_RS11335 or HLV32_RS11835.
- MNXM1 + MNXM738702 + MNXM732894 -> MNXM5 + MNXM169484 in the cytosol_12. MNXR148251_c12_r, encoded by HLV32_RS11080.
- MNXM5 + MNXM90191 -> MNXM1 + MNXM738702 + MNXM909 in the cytosol_12. MNXR103108_c12, encoded by HLV32_RS08065.
- MNXM1 + MNXM738702 + MNXM733010 -> 2 H2O + MNXM5 + MNXM848 in the cytosol_12. MNXR105368_c12_r, encoded by HLV32_RS00875.
- MNXM5 + MNXM909 -> MNXM1 + MNXM738702 + MNXM310 in the cytosol_12. MNXR101007_c12, encoded by HLV32_RS11185.
- MNXM1 + MNXM737340 + MNXM1103365 -> MNXM1104647 in the cytosol_12. MNXR189171_c12_r, encoded by HLV32_RS06770.
- MNXM1104647 -> MNXM1 + MNXM737340 + MNXM1103365 in the cytosol_12. MNXR189171_c12, encoded by HLV32_RS06770.
- 2 MNXM1 + MNXM738702 + MNXM3473 -> H2O + MNXM5 + MNXM1633 in the cytosol_12. MNXR94841_c12_r, no gene assigned.
- MNXM5 + MNXM34979 -> MNXM1 + MNXM738702 + MNXM936 in the cytosol_12. MNXR173599_c12, no gene assigned.
- 2 MNXM1 + MNXM738702 + MNXM3287 -> H2O + MNXM5 + MNXM4183 in the cytosol_12. MNXR105380_c12_r, encoded by HLV32_RS00275.
- MNXM727276 + MNXM5 + MNXM3506 -> MNXM738702 + MNXM3188 in the cytosol_12. MNXR110356_c12_r, encoded by HLV32_RS04845.
- MNXM738702 + MNXM3188 -> MNXM727276 + MNXM5 + MNXM3506 in the cytosol_12. MNXR110356_c12, encoded by HLV32_RS08235.
- MNXM5 + MNXM5679 -> MNXM1 + MNXM738702 + MNXM5959 in the cytosol_12. MNXR135778_c12_r, encoded by HLV32_RS02185 or HLV32_RS02090 or HLV32_RS04005 or HLV32_RS12120.
- 2 MNXM1 + MNXM738702 + MNXM730643 -> H2O + MNXM5 + MNXM730543 in the cytosol_12. MNXR94929_c12_r, encoded by HLV32_RS06770.
- MNXM5 + MNXM1469 -> MNXM1 + MNXM738702 + MNXM5960 in the cytosol_12. MNXR135780_c12_r, encoded by HLV32_RS06770.
- MNXM1 + MNXM39 + MNXM166598 -> H2O + MNXM5015 in the cytosol_12. MNXR143543_c12_r, encoded by HLV32_RS11080.
- H2O + MNXM5015 -> MNXM1 + MNXM39 + MNXM166598 in the cytosol_12. MNXR143543_c12, encoded by HLV32_RS09365 or HLV32_RS12160.
- MNXM1 + MNXM25 + MNXM731932 -> MNXM732923 + MNXM65205 in the cytosol_12. MNXR134493_c12_r, encoded by HLV32_RS02905 or HLV32_RS09700.
- MNXM732923 + MNXM65205 -> MNXM1 + MNXM25 + MNXM731932 in the cytosol_12. MNXR134493_c12, encoded by HLV32_RS01270.
- 2 MNXM1 + MNXM738702 + MNXM2800 -> H2O + MNXM5 + MNXM831 in the cytosol_12. MNXR109317_c12_r, encoded by HLV32_RS02925.
- MNXM5 + MNXM728537 -> MNXM1 + MNXM738702 + MNXM728711 in the cytosol_12. MNXR135782_c12_r, encoded by HLV32_RS06770.
- MNXM1 + MNXM738702 + MNXM831 -> MNXM5 + MNXM1994 in the cytosol_12. MNXR109407_c12_r, encoded by HLV32_RS11080.
- MNXM5 + MNXM162372 -> MNXM1 + MNXM738702 + MNXM5961 in the cytosol_12. MNXR135784_c12_r, encoded by HLV32_RS06770.
- 2 MNXM1 + MNXM738702 + MNXM3331 -> H2O + MNXM5 + MNXM4077 in the cytosol_12. MNXR109459_c12_r, encoded by HLV32_RS09625.
- MNXM5 + MNXM728703 -> MNXM1 + MNXM738702 + MNXM5958 in the cytosol_12. MNXR135788_c12_r, encoded by HLV32_RS06770.
- MNXM1 + MNXM729383 + MNXM5434 + MNXM735978 -> 2 MNXM490899 + MNXM1622 in the cytosol_12. MNXR109550_c12_r, encoded by HLV32_RS05970.
- MNXM1 + MNXM1104266 + MNXM1104318 -> MNXM727276 + MNXM735308 in the cytosol_12. MNXR109642_c12_r, encoded by HLV32_RS08690.
- MNXM3 + MNXM727276 + MNXM734130 -> MNXM11 + MNXM728294 + MNXM5741 in the cytosol_12. MNXR134820_c12, encoded by HLV32_RS06740.
- MNXM5741 + MNXM9620 -> MNXM1 + MNXM727276 + MNXM6580 in the cytosol_12. MNXR136210_c12, encoded by HLV32_RS05930 or HLV32_RS05895.
- 2 MNXM1 + MNXM738702 + MNXM6362 -> H2O + MNXM5 + MNXM6361 in the cytosol_12. MNXR109745_c12_r, encoded by HLV32_RS12255.
- MNXM5 + MNXM6119 -> MNXM1 + MNXM738702 + MNXM1993 in the cytosol_12. MNXR95070_c12_r, encoded by HLV32_RS11080.
- MNXM1108138 + MNXM1993 -> MNXM9 + MNXM6122 in the cytosol_12. MNXR150189_c12, encoded by HLV32_RS11155.
- MNXM3 + MNXM6122 -> MNXM40333 + MNXM38120 in the cytosol_12. MNXR111793_c12, encoded by HLV32_RS10230 and HLV32_RS11815.
- MNXM40333 + MNXM286 -> MNXM3 + MNXM735047 in the cytosol_12. MNXR101940_c12_r, encoded by HLV32_RS06840.
- MNXM3 + MNXM435 -> MNXM1 + MNXM40333 + MNXM739946 in the cytosol_12. MNXR146589_c12, encoded by HLV32_RS00970.
- 2 MNXM1 + MNXM738702 + MNXM4661 -> H2O + MNXM5 + MNXM4040 in the cytosol_12. MNXR109746_c12_r, encoded by HLV32_RS12255.
- MNXM1 + MNXM738702 + MNXM622 -> MNXM5 + MNXM730435 in the cytosol_12. MNXR153413_c12_r, encoded by HLV32_RS11940.
- MNXM1 + MNXM738702 + MNXM936 -> MNXM5 + MNXM582 in the cytosol_12. MNXR109861_c12_r, encoded by HLV32_RS11940.
- MNXM3 + MNXM582 -> MNXM40333 + MNXM1218 in the cytosol_12. MNXR94789_c12, encoded by HLV32_RS06770.
- MNXM40333 + MNXM1108073 -> MNXM3 + MNXM727604 in the cytosol_12. MNXR191159_c12_r, encoded by HLV32_RS05110.
- MNXM3 + MNXM733934 -> MNXM13 + MNXM9 + MNXM40333 + MNXM83 in the cytosol_12. MNXR153392_c12, encoded by HLV32_RS06770 or HLV32_RS10645.
- MNXM40333 + MNXM735047 -> MNXM1 + MNXM3 + MNXM432 in the cytosol_12. MNXR96117_c12_r, encoded by HLV32_RS08020 or HLV32_RS08025.
- MNXM1 + MNXM738702 + MNXM736874 -> MNXM5 + MNXM736788 in the cytosol_12. MNXR149699_c12_r, no gene assigned.
- MNXM1 + MNXM738702 + MNXM310 -> MNXM5 + MNXM732881 in the cytosol_12. MNXR145410_c12_r, encoded by HLV32_RS06740 or HLV32_RS11140.
- MNXM1 + MNXM738702 + MNXM728603 -> MNXM5 + MNXM733097 in the cytosol_12. MNXR152666_c12_r, encoded by HLV32_RS07310.
- MNXM733097 -> H2O + MNXM728711 in the cytosol_12. MNXR152628_c12, no gene assigned.
- H2O + MNXM728711 -> MNXM733097 in the cytosol_12. MNXR152628_c12_r, encoded by HLV32_RS05130.
- MNXM733097 -> H2O + MNXM8061 in the cytosol_12. MNXR135327_c12, encoded by HLV32_RS04360.
- H2O + MNXM8061 -> MNXM733097 in the cytosol_12. MNXR135327_c12_r, encoded by HLV32_RS02995.
- MNXM1 + MNXM738702 + MNXM728607 -> MNXM5 + MNXM733050 in the cytosol_12. MNXR152676_c12_r, encoded by HLV32_RS04360.
- MNXM733050 -> H2O + MNXM728716 in the cytosol_12. MNXR152638_c12, encoded by HLV32_RS12255.
- H2O + MNXM728716 -> MNXM733050 in the cytosol_12. MNXR152638_c12_r, encoded by HLV32_RS11940.
- MNXM1 + MNXM738702 + MNXM728615 -> MNXM5 + MNXM728567 in the cytosol_12. MNXR152663_c12_r, encoded by HLV32_RS10945.
- MNXM728567 -> H2O + MNXM728724 in the cytosol_12. MNXR152626_c12, encoded by HLV32_RS02220 or HLV32_RS06130 or HLV32_RS07940.
- H2O + MNXM728724 -> MNXM728567 in the cytosol_12. MNXR152626_c12_r, encoded by HLV32_RS00385.
- MNXM1 + MNXM738702 + MNXM733553 -> MNXM5 + MNXM740827 in the cytosol_12. MNXR147860_c12_r, encoded by HLV32_RS11690.
- MNXM1 + MNXM733114 + MNXM728026 -> MNXM1104274 + MNXM735038 in the cytosol_12. MNXR148356_c12_r, encoded by HLV32_RS11140.
- MNXM1104274 + MNXM735038 -> MNXM1 + MNXM733114 + MNXM728026 in the cytosol_12. MNXR148356_c12, encoded by HLV32_RS00960 and HLV32_RS00955.
- MNXM1 + MNXM91319 + MNXM741540 -> H2O + MNXM740052 in the cytosol_12. MNXR148616_c12_r, no gene assigned.
- H2O + MNXM740052 -> MNXM1 + MNXM91319 + MNXM741540 in the cytosol_12. MNXR148616_c12, encoded by HLV32_RS04360.
- MNXM1 + MNXM1104266 + MNXM1104459 -> MNXM727276 + MNXM738151 in the cytosol_12. MNXR111674_c12_r, no gene assigned.
- MNXM3 + MNXM727276 + MNXM314 -> MNXM1 + MNXM11 + MNXM728294 + MNXM1104283 in the cytosol_12. MNXR191004_c12, encoded by HLV32_RS03055 and HLV32_RS03050 and HLV32_RS08640.
- H2O + MNXM1104283 -> MNXM1 + MNXM727276 + MNXM314 in the cytosol_12. MNXR190984_c12, encoded by HLV32_RS04360.
- 2 MNXM1 + MNXM738702 + MNXM383 -> H2O + MNXM5 + MNXM518 in the cytosol_12. MNXR95746_c12_r, encoded by HLV32_RS02620.
- MNXM1 + MNXM26 + MNXM732924 -> MNXM418 + MNXM741486 in the cytosol_12. MNXR152863_c12_r, encoded by HLV32_RS05930 or HLV32_RS05895.
- MNXM418 + MNXM741486 -> MNXM1 + MNXM26 + MNXM732923 in the cytosol_12. MNXR152862_c12, encoded by HLV32_RS02945.
- MNXM1 + MNXM733032 + MNXM8675 -> MNXM7696 + MNXM5258 in the cytosol_12. MNXR136195_c12_r, encoded by HLV32_RS02545 or HLV32_RS10415.
- MNXM7696 + MNXM5258 -> MNXM1 + MNXM733032 + MNXM8675 in the cytosol_12. MNXR136195_c12, no gene assigned.
- MNXM1 + MNXM733032 + MNXM8674 -> MNXM5258 + MNXM12742 in the cytosol_12. MNXR136196_c12_r, encoded by HLV32_RS06930.
- MNXM5258 + MNXM12742 -> MNXM1 + MNXM733032 + MNXM8674 in the cytosol_12. MNXR136196_c12, no gene assigned.
- MNXM1 + MNXM733032 + MNXM8673 -> MNXM5258 + MNXM12741 in the cytosol_12. MNXR136197_c12_r, encoded by HLV32_RS01315.
- MNXM5258 + MNXM12741 -> MNXM1 + MNXM733032 + MNXM8673 in the cytosol_12. MNXR136197_c12, no gene assigned.
- MNXM1 + MNXM7058 -> H2O + MNXM6119 in the cytosol_12. MNXR95055_c12_r, encoded by HLV32_RS11080.
- H2O + MNXM6119 -> MNXM1 + MNXM7058 in the cytosol_12. MNXR95055_c12, encoded by HLV32_RS11155.
- 2 MNXM1 + MNXM738702 + MNXM5656 -> H2O + MNXM5 + MNXM2968 in the cytosol_12. MNXR111838_c12_r, encoded by HLV32_RS02545 or HLV32_RS10415.
- MNXM1 + MNXM738702 + MNXM1104491 -> MNXM5 + MNXM1105855 in the cytosol_12. MNXR192435_c12_r, encoded by HLV32_RS00970.
- MNXM1 + MNXM738702 + MNXM5071 -> MNXM5 + MNXM737068 in the cytosol_12. MNXR173195_c12_r, encoded by HLV32_RS02545 or HLV32_RS07465 or HLV32_RS07765 or HLV32_RS07610 or HLV32_RS08420 or HLV32_RS10415.
- MNXM1 + MNXM738702 + MNXM730690 -> MNXM5 + MNXM740330 in the cytosol_12. MNXR173234_c12_r, no gene assigned.
- MNXM1 + MNXM738702 + MNXM735718 -> MNXM5 + MNXM740330 in the cytosol_12. MNXR173235_c12_r, no gene assigned.
- MNXM1 + MNXM738702 + MNXM732880 -> MNXM5 + MNXM1255 in the cytosol_12. MNXR116013_c12_r, no gene assigned.
- MNXM1 + MNXM738702 + MNXM909 -> MNXM5 + MNXM90191 in the cytosol_12. MNXR103108_c12_r, no gene assigned.
- MNXM1 + MNXM25 + MNXM319 -> MNXM738068 + MNXM820 in the cytosol_12. MNXR104380_c12_r, no gene assigned.
- MNXM738068 + MNXM739517 -> MNXM1 + MNXM26 + MNXM729663 in the cytosol_12. MNXR134353_c12, encoded by HLV32_RS02545 or HLV32_RS08420.
- MNXM1 + MNXM738702 + MNXM310 -> MNXM5 + MNXM909 in the cytosol_12. MNXR101007_c12_r, no gene assigned.
- H2O + MNXM8 + MNXM909 -> 2 MNXM1 + MNXM10 + MNXM731834 in the cytosol_12. MNXR101019_c12, encoded by HLV32_RS05150.
- MNXM1 + MNXM738702 + MNXM936 -> MNXM5 + MNXM34979 in the cytosol_12. MNXR173599_c12_r, no gene assigned.
- MNXM8 + MNXM909 -> MNXM1 + MNXM10 + MNXM310 in the cytosol_12. MNXR101008_c12, encoded by HLV32_RS00215.
- MNXM26 + MNXM5116 -> H2O + MNXM1107574 in the cytosol_12. MNXR109369_c12_r, encoded by HLV32_RS02925.
- H2O + MNXM1107574 -> MNXM26 + MNXM5116 in the cytosol_12. MNXR109369_c12, encoded by HLV32_RS02650.
- MNXM26 + MNXM3159 -> MNXM1 + MNXM1104266 + MNXM733230 in the cytosol_12. MNXR116529_c12_r, no gene assigned.
- MNXM1104266 + MNXM1104405 -> MNXM727276 + MNXM91783 in the cytosol_12. MNXR111520_c12, encoded by HLV32_RS06770.
- MNXM727276 + MNXM733979 -> MNXM1104266 + MNXM738155 in the cytosol_12. MNXR111670_c12, encoded by HLV32_RS03140 or HLV32_RS03135 or HLV32_RS09840.
- MNXM1104266 + MNXM1106061 -> MNXM727276 + MNXM739237 in the cytosol_12. MNXR111536_c12, encoded by HLV32_RS10985.
- MNXM727276 + MNXM738151 -> MNXM1 + MNXM1104266 + MNXM1104459 in the cytosol_12. MNXR111674_c12, encoded by (HLV32_RS01280 or HLV32_RS01430 or HLV32_RS06560 or HLV32_RS11815) and HLV32_RS05280 and (HLV32_RS05270 or HLV32_RS05295 or HLV32_RS07880) and (HLV32_RS05265 or HLV32_RS07870).
- MNXM1104266 + MNXM738155 -> MNXM727276 + MNXM733979 in the cytosol_12. MNXR111670_c12_r, encoded by HLV32_RS02905.
- MNXM727276 + MNXM1104572 -> MNXM1 + MNXM1104266 + MNXM1106160 in the cytosol_12. MNXR190507_c12, encoded by HLV32_RS00670.
- MNXM3 + MNXM727276 + MNXM750 -> MNXM1 + MNXM11 + MNXM728294 + MNXM1093479 in the cytosol_12. MNXR191037_c12, encoded by HLV32_RS00635.
- MNXM3 + MNXM727276 + MNXM65318 -> MNXM11 + MNXM728294 + MNXM90369 in the cytosol_12. MNXR136032_c12, encoded by HLV32_RS00635.
- MNXM3 + MNXM727276 + MNXM236 -> MNXM1 + MNXM11 + MNXM728294 + MNXM1104352 in the cytosol_12. MNXR190231_c12, encoded by HLV32_RS00635.
- H2O + MNXM1104352 -> MNXM1 + MNXM727276 + MNXM236 in the cytosol_12. MNXR190988_c12, encoded by HLV32_RS10570.
- MNXM3 + MNXM727276 + MNXM402 -> MNXM1 + MNXM11 + MNXM728294 + MNXM1104435 in the cytosol_12. MNXR191000_c12, encoded by HLV32_RS00635.
- H2O + MNXM1104435 -> MNXM1 + MNXM727276 + MNXM402 in the cytosol_12. MNXR190982_c12, encoded by HLV32_RS11170.
- MNXM727276 + MNXM8 + MNXM1137655 -> MNXM1 + MNXM10 + MNXM1104266 + MNXM75 in the cytosol_12. MNXR150554_c12, no gene assigned.
- MNXM75 + MNXM739946 -> MNXM732594 in the cytosol_12. MNXR153401_c12_r, encoded by HLV32_RS04565.
- MNXM732594 -> MNXM75 + MNXM739946 in the cytosol_12. MNXR153401_c12, encoded by HLV32_RS10780.
- MNXM77 + MNXM739946 -> MNXM1106095 in the cytosol_12. MNXR153519_c12_r, encoded by HLV32_RS05095.
- MNXM739946 + MNXM1108350 -> MNXM256 + MNXM186 in the cytosol_12. MNXR110598_c12_r, no gene assigned.
- MNXM186 + MNXM258 -> MNXM1107898 + MNXM739946 in the cytosol_12. MNXR106812_c12_r, encoded by HLV32_RS10860.
- MNXM186 -> MNXM145 in the cytosol_12. MNXR104083_c12_r, encoded by HLV32_RS05150.
- MNXM732594 -> MNXM1108138 in the cytosol_12. MNXR146101_c12_r, encoded by HLV32_RS10135.
- MNXM1108138 -> MNXM732594 in the cytosol_12. MNXR146101_c12, encoded by HLV32_RS06985 and HLV32_RS06990.
- MNXM386 + MNXM1108138 -> MNXM9 + MNXM420 in the cytosol_12. MNXR146568_c12_r, encoded by HLV32_RS11355.
- MNXM3 + MNXM420 -> MNXM1 + MNXM40333 + MNXM257 in the cytosol_12. MNXR104885_c12, encoded by HLV32_RS08020 or HLV32_RS08025.
- MNXM40333 + MNXM411 -> MNXM1 + MNXM3 + MNXM266 in the cytosol_12. MNXR97053_c12_r, encoded by HLV32_RS02740.
- MNXM3 + MNXM735047 -> MNXM40333 + MNXM286 in the cytosol_12. MNXR101940_c12, encoded by HLV32_RS01475 or HLV32_RS08170.
- MNXM1103104 + MNXM286 -> MNXM1 + MNXM1104823 + MNXM735047 in the cytosol_12. MNXR190884_c12, encoded by HLV32_RS01545.
- MNXM8 + MNXM286 -> MNXM1 + MNXM5 + MNXM735047 in the cytosol_12. MNXR101884_c12, encoded by HLV32_RS02620.
- MNXM40333 + MNXM344 -> MNXM3 + MNXM436 in the cytosol_12. MNXR96118_c12_r, no gene assigned.
- H2O + MNXM3 + MNXM37 + MNXM1104385 -> 3 MNXM1 + MNXM11 + MNXM741173 + MNXM728294 + MNXM1101285 in the cytosol_12. MNXR188149_c12, encoded by HLV32_RS10860.
- MNXM741173 + MNXM404 -> MNXM20 + MNXM1106761 in the cytosol_12. MNXR192686_c12_r, encoded by HLV32_RS02185 or HLV32_RS02090 or HLV32_RS04005 or HLV32_RS12120.
- MNXM3 + MNXM1106761 + MNXM90880 -> MNXM1 + MNXM11 + MNXM728294 + MNXM739507 in the cytosol_12. MNXR145432_c12, encoded by HLV32_RS11690.
- MNXM741173 + MNXM732866 -> MNXM20 + MNXM199 in the cytosol_12. MNXR96230_c12_r, encoded by HLV32_RS08350.
- MNXM3 + MNXM199 + MNXM90885 -> MNXM1 + MNXM11 + MNXM728294 + MNXM741267 in the cytosol_12. MNXR146738_c12, encoded by HLV32_RS00960 and HLV32_RS00955.
- MNXM741173 + MNXM1458 -> MNXM337 + MNXM37 in the cytosol_12. MNXR95440_c12_r, encoded by HLV32_RS00505.
- MNXM337 -> MNXM799 in the cytosol_12. MNXR100784_c12, encoded by HLV32_RS05610.
- MNXM799 -> MNXM23 + MNXM730078 in the cytosol_12. MNXR146373_c12, encoded by HLV32_RS00670.
- MNXM337 -> MNXM737312 in the cytosol_12. MNXR153200_c12, no gene assigned.
- MNXM741173 + MNXM737312 -> MNXM20 + MNXM696 in the cytosol_12. MNXR149850_c12_r, encoded by HLV32_RS06740.
- MNXM737312 -> MNXM337 in the cytosol_12. MNXR153200_c12_r, no gene assigned.
- MNXM337 + MNXM37 -> MNXM741173 + MNXM1458 in the cytosol_12. MNXR95440_c12, encoded by HLV32_RS08965.
- MNXM1458 -> MNXM1 + MNXM23 + MNXM421 in the cytosol_12. MNXR95436_c12, encoded by HLV32_RS11150.
- MNXM421 + MNXM728662 -> H2O + MNXM722728 in the cytosol_12. MNXR140386_c12, encoded by (HLV32_RS08280 or HLV32_RS08285) and HLV32_RS10235.
- MNXM741173 + MNXM1103447 -> MNXM20 + MNXM728337 in the cytosol_12. MNXR190730_c12_r, encoded by HLV32_RS00965.
- MNXM3 + MNXM728337 + MNXM90879 -> MNXM1 + MNXM11 + MNXM728294 + MNXM741226 in the cytosol_12. MNXR145295_c12, encoded by HLV32_RS00525 or HLV32_RS01995 or HLV32_RS04315 or HLV32_RS06300 or HLV32_RS06910 or HLV32_RS07935 or HLV32_RS08205 or HLV32_RS10980 or HLV32_RS11335 or HLV32_RS11835.
- MNXM741173 + MNXM162546 -> H2O + MNXM734248 in the cytosol_12. MNXR100134_c12_r, encoded by HLV32_RS06770.
- H2O + MNXM734248 -> MNXM741173 + MNXM162546 in the cytosol_12. MNXR100134_c12, encoded by HLV32_RS06770.
- MNXM162546 + MNXM2091 -> MNXM734248 + MNXM735848 in the cytosol_12. MNXR148422_c12_r, encoded by HLV32_RS06370.
- MNXM734248 + MNXM735848 -> MNXM162546 + MNXM2091 in the cytosol_12. MNXR148422_c12, encoded by HLV32_RS06770.
- H2O + MNXM37 -> MNXM729302 + MNXM741173 in the cytosol_12. MNXR100030_c12, encoded by HLV32_RS04565.
- 4 H2O + 4 MNXM3 + 4 MNXM37 + MNXM735498 -> 4 MNXM1 + 4 MNXM9 + 4 MNXM40333 + 4 MNXM741173 + MNXM877 in the cytosol_12. MNXR149178_c12, encoded by HLV32_RS02685.
- MNXM40333 + MNXM436 -> MNXM1 + MNXM3 + MNXM736654 in the cytosol_12. MNXR153326_c12_r, no gene assigned.
- MNXM3 + MNXM742 -> MNXM40333 + MNXM138 in the cytosol_12. MNXR106966_c12, encoded by HLV32_RS04120 or HLV32_RS04885.
- MNXM40333 + MNXM394 -> MNXM3 + MNXM152 in the cytosol_12. MNXR101937_c12_r, encoded by HLV32_RS02545 or HLV32_RS10415.
- MNXM40333 + MNXM152 -> MNXM1 + MNXM3 + MNXM257 in the cytosol_12. MNXR97804_c12_r, encoded by HLV32_RS06770.
- MNXM3 + MNXM727604 -> MNXM40333 + MNXM1108073 in the cytosol_12. MNXR191159_c12, encoded by HLV32_RS05095.
- MNXM40333 + MNXM572 -> MNXM1 + MNXM3 + MNXM234 in the cytosol_12. MNXR105160_c12_r, encoded by HLV32_RS06770.
- MNXM3 + MNXM731281 -> MNXM1 + MNXM40333 + MNXM186 in the cytosol_12. MNXR146759_c12, encoded by HLV32_RS06285.
- MNXM40333 + MNXM360 -> MNXM3 + MNXM411 in the cytosol_12. MNXR101939_c12_r, encoded by HLV32_RS06770.
- MNXM3 + MNXM727819 -> MNXM1 + MNXM40333 + MNXM1238 in the cytosol_12. MNXR151766_c12, encoded by HLV32_RS06470.
- MNXM1238 -> MNXM901 in the cytosol_12. MNXR105224_c12_r, no gene assigned.
- MNXM901 -> MNXM1238 in the cytosol_12. MNXR105224_c12, no gene assigned.
- MNXM40333 + MNXM452 -> MNXM3 + MNXM572 in the cytosol_12. MNXR101938_c12_r, encoded by HLV32_RS05100 or HLV32_RS11080.
- MNXM3 + MNXM727819 -> MNXM1 + MNXM40333 + MNXM738644 in the cytosol_12. MNXR151801_c12, encoded by HLV32_RS00505.
- MNXM40333 + MNXM733934 -> MNXM1 + MNXM3 + MNXM738283 in the cytosol_12. MNXR146087_c12_r, encoded by HLV32_RS08030.
- MNXM3 + MNXM419 -> MNXM1 + MNXM40333 + MNXM454 in the cytosol_12. MNXR103362_c12, encoded by HLV32_RS05775.
- MNXM40333 + MNXM728062 -> MNXM3 + MNXM2174 in the cytosol_12. MNXR145773_c12_r, encoded by HLV32_RS04360.
- MNXM3 + MNXM2174 -> MNXM40333 + MNXM728062 in the cytosol_12. MNXR145773_c12, encoded by HLV32_RS10850.
- MNXM40333 + MNXM4296 -> MNXM1 + MNXM3 + MNXM1137660 in the cytosol_12. MNXR108581_c12_r, encoded by HLV32_RS10950.
- MNXM3 + MNXM548 -> MNXM1 + MNXM40333 + MNXM366 in the cytosol_12. MNXR103357_c12, encoded by HLV32_RS00815.
- MNXM40333 + MNXM1101289 -> MNXM1 + MNXM3 + MNXM1104391 in the cytosol_12. MNXR103045_c12_r, encoded by HLV32_RS06770.
- MNXM3 + MNXM731177 -> MNXM1 + MNXM40333 + MNXM732594 in the cytosol_12. MNXR151239_c12, encoded by HLV32_RS08790.
- MNXM40333 + MNXM1107828 -> MNXM3 + MNXM738571 in the cytosol_12. MNXR147576_c12_r, encoded by HLV32_RS11695.
- MNXM3 + MNXM727034 -> MNXM1 + MNXM40333 + MNXM373 in the cytosol_12. MNXR95885_c12, encoded by HLV32_RS00525 or HLV32_RS11335.
- MNXM40333 + MNXM93334 -> MNXM3 + MNXM93335 in the cytosol_12. MNXR135312_c12_r, encoded by HLV32_RS05130.
- MNXM3 + MNXM731755 -> MNXM1 + MNXM40333 + MNXM1104186 in the cytosol_12. MNXR166070_c12, encoded by HLV32_RS06415.
- MNXM1104186 -> MNXM77 + MNXM732880 in the cytosol_12. MNXR166038_c12, encoded by HLV32_RS02905 or HLV32_RS09700.
- MNXM8 + MNXM732880 -> MNXM1 + MNXM10 + MNXM310 in the cytosol_12. MNXR152943_c12, encoded by HLV32_RS02650.
- MNXM77 + MNXM732880 -> MNXM1104186 in the cytosol_12. MNXR166038_c12_r, encoded by HLV32_RS00160 or HLV32_RS00865 or HLV32_RS01315 or HLV32_RS05970 or HLV32_RS09845 or HLV32_RS11760 or HLV32_RS12250.
- MNXM77 + MNXM244 -> MNXM731882 in the cytosol_12. MNXR151551_c12_r, encoded by HLV32_RS08700.
- MNXM731882 -> MNXM77 + MNXM244 in the cytosol_12. MNXR151551_c12, encoded by HLV32_RS02545 or HLV32_RS10415.
- MNXM77 + MNXM734590 -> MNXM738644 in the cytosol_12. MNXR153524_c12_r, encoded by HLV32_RS02905 or HLV32_RS09700.
- MNXM738644 -> MNXM77 + MNXM734590 in the cytosol_12. MNXR153524_c12, encoded by HLV32_RS11355.
- MNXM77 + MNXM258 -> MNXM507505 in the cytosol_12. MNXR146784_c12_r, encoded by HLV32_RS05185.
- MNXM507505 -> MNXM77 + MNXM258 in the cytosol_12. MNXR146784_c12, encoded by HLV32_RS00330.
- H2O + MNXM73 + MNXM258 -> MNXM9 + MNXM1219 in the cytosol_12. MNXR97218_c12, encoded by HLV32_RS06770.
- MNXM1219 -> MNXM9 + MNXM736874 in the cytosol_12. MNXR153354_c12, encoded by HLV32_RS09025.
- MNXM9 + MNXM420 -> MNXM386 + MNXM1108138 in the cytosol_12. MNXR146568_c12, encoded by HLV32_RS11305.
- MNXM733114 + MNXM1108138 -> MNXM9 + MNXM647 in the cytosol_12. MNXR146176_c12_r, encoded by HLV32_RS08100.
- MNXM9 + MNXM647 -> MNXM733114 + MNXM1108138 in the cytosol_12. MNXR146176_c12, encoded by HLV32_RS02905 or HLV32_RS09700.
- MNXM158 + MNXM1108138 -> MNXM9 + MNXM492 in the cytosol_12. MNXR153408_c12_r, encoded by HLV32_RS10965 or HLV32_RS10950.
- MNXM9 + MNXM492 -> MNXM158 + MNXM1108138 in the cytosol_12. MNXR153408_c12, encoded by HLV32_RS02650 or HLV32_RS06580.
- MNXM168 + MNXM1108138 -> MNXM9 + MNXM625 in the cytosol_12. MNXR146171_c12_r, encoded by HLV32_RS10175.
- MNXM9 + MNXM625 -> MNXM168 + MNXM1108138 in the cytosol_12. MNXR146171_c12, encoded by HLV32_RS01980 or HLV32_RS02655.
- MNXM732487 + MNXM1108138 -> MNXM9 + MNXM935 in the cytosol_12. MNXR146182_c12_r, encoded by HLV32_RS02545 or HLV32_RS08420.
- MNXM9 + MNXM935 -> MNXM732487 + MNXM1108138 in the cytosol_12. MNXR146182_c12, encoded by HLV32_RS06770.
- MNXM1103205 + MNXM732487 -> MNXM9 + MNXM1103335 in the cytosol_12. MNXR132656_c12_r, no gene assigned.
- MNXM9 + MNXM1103104 -> MNXM158 + MNXM1103205 in the cytosol_12. MNXR133772_c12, encoded by HLV32_RS02740.
- MNXM158 + MNXM1103205 -> MNXM9 + MNXM1103104 in the cytosol_12. MNXR133772_c12_r, encoded by HLV32_RS06775 or HLV32_RS11080.
- MNXM1101474 + MNXM1103104 -> MNXM1 + MNXM1104823 + MNXM1102128 in the cytosol_12. MNXR189008_c12, encoded by HLV32_RS07125.
- MNXM1103553 + MNXM1103104 -> MNXM1 + MNXM1104823 + MNXM1103285 in the cytosol_12. MNXR188988_c12, encoded by HLV32_RS04560.
- MNXM1103428 + MNXM1103104 -> MNXM1 + MNXM1104823 + MNXM1104559 in the cytosol_12. MNXR189906_c12, encoded by HLV32_RS08065.
- H2O + MNXM1103104 -> MNXM158 + MNXM1108051 in the cytosol_12. MNXR173048_c12, no gene assigned.
- MNXM158 + MNXM1108051 -> H2O + MNXM1103104 in the cytosol_12. MNXR173048_c12_r, encoded by HLV32_RS11185.
- MNXM1103104 + MNXM394 -> MNXM1 + MNXM1104823 + MNXM152 in the cytosol_12. MNXR190950_c12, no gene assigned.
- H2O + MNXM1103104 -> MNXM158 + MNXM3548 in the cytosol_12. MNXR173147_c12, encoded by HLV32_RS09025.
- MNXM158 + MNXM3548 -> H2O + MNXM1103104 in the cytosol_12. MNXR173147_c12_r, encoded by HLV32_RS07560 or HLV32_RS07465 or HLV32_RS07765.
- MNXM3548 -> MNXM732914 in the cytosol_12. MNXR150194_c12_r, encoded by HLV32_RS03150.
- MNXM732914 -> MNXM3548 in the cytosol_12. MNXR150194_c12, encoded by HLV32_RS11150.
- MNXM168 + MNXM3548 -> H2O + MNXM1105760 in the cytosol_12. MNXR173173_c12_r, encoded by HLV32_RS11185.
- H2O + MNXM1105760 -> MNXM168 + MNXM3548 in the cytosol_12. MNXR173173_c12, no gene assigned.
- MNXM168 + MNXM729972 -> H2O + MNXM1101977 in the cytosol_12. MNXR191995_c12_r, encoded by HLV32_RS06295.
- H2O + MNXM1101977 -> MNXM168 + MNXM729972 in the cytosol_12. MNXR191995_c12, encoded by HLV32_RS04110.
- MNXM168 + MNXM1108220 -> H2O + MNXM1103313 in the cytosol_12. MNXR192383_c12_r, encoded by HLV32_RS07090.
- H2O + MNXM1103313 -> MNXM168 + MNXM1108220 in the cytosol_12. MNXR192383_c12, encoded by HLV32_RS04650.
- MNXM168 + MNXM733374 -> MNXM3 + MNXM1104543 in the cytosol_12. MNXR146575_c12_r, encoded by HLV32_RS02620.
- MNXM3 + MNXM1104543 -> MNXM168 + MNXM733374 in the cytosol_12. MNXR146575_c12, encoded by HLV32_RS06740.
- MNXM168 + MNXM736136 -> H2O + MNXM1103313 in the cytosol_12. MNXR152705_c12_r, encoded by HLV32_RS02545 or HLV32_RS10415.
- H2O + MNXM1103313 -> MNXM168 + MNXM736136 in the cytosol_12. MNXR152705_c12, encoded by HLV32_RS09760.
- MNXM3 + MNXM1107945 -> MNXM1 + MNXM40333 + MNXM1103932 in the cytosol_12. MNXR145948_c12, encoded by HLV32_RS10135.
- MNXM40333 + MNXM83 -> MNXM1 + MNXM3 + MNXM11919 in the cytosol_12. MNXR113468_c12_r, no gene assigned.
- MNXM3 + MNXM1101253 -> MNXM1 + MNXM40333 + MNXM731750 in the cytosol_12. MNXR153525_c12, no gene assigned.
- MNXM3 + MNXM1627 -> MNXM1 + MNXM40333 + MNXM90136 in the cytosol_12. MNXR97213_c12, encoded by HLV32_RS06735.
- MNXM3 + MNXM1104899 -> MNXM1 + MNXM40333 + MNXM1104391 in the cytosol_12. MNXR188235_c12, no gene assigned.
- H2O + MNXM3 + MNXM741486 -> 2 MNXM1 + MNXM9 + MNXM728294 + MNXM1339 in the cytosol_12. MNXR146403_c12, encoded by HLV32_RS00830.
- MNXM9 + MNXM1103400 -> MNXM1103205 + MNXM733114 in the cytosol_12. MNXR146175_c12, encoded by HLV32_RS01565.
- MNXM1103205 + MNXM733114 -> MNXM9 + MNXM1103400 in the cytosol_12. MNXR146175_c12_r, encoded by HLV32_RS00965.
- MNXM9 + MNXM1101283 -> MNXM1 + MNXM1103205 + MNXM216 in the cytosol_12. MNXR188678_c12, encoded by HLV32_RS06770.
- MNXM761 + MNXM1103205 -> MNXM9 + MNXM1104207 in the cytosol_12. MNXR188732_c12_r, encoded by HLV32_RS00965.
- MNXM9 + MNXM1104207 -> MNXM761 + MNXM1103205 in the cytosol_12. MNXR188732_c12, encoded by HLV32_RS06770.
- MNXM1103205 + MNXM1102325 -> MNXM9 + MNXM733458 in the cytosol_12. MNXR189834_c12_r, encoded by HLV32_RS06770.
- MNXM9 + MNXM733458 -> MNXM1103205 + MNXM1102325 in the cytosol_12. MNXR189834_c12, encoded by HLV32_RS00965.
- MNXM9 + MNXM1102169 -> MNXM1 + MNXM1103205 + MNXM274 in the cytosol_12. MNXR188521_c12, encoded by HLV32_RS06770.
- H2O + MNXM3 + MNXM1104453 + MNXM274 -> MNXM1 + MNXM9 + MNXM40333 + MNXM11 + MNXM1108016 in the cytosol_12. MNXR188489_c12, encoded by HLV32_RS06740.
- MNXM9 + MNXM1103769 -> MNXM1103205 + MNXM174 in the cytosol_12. MNXR188726_c12, no gene assigned.
- MNXM1104453 + MNXM174 -> MNXM1 + MNXM11 + MNXM1104385 in the cytosol_12. MNXR189022_c12, encoded by HLV32_RS10945 or HLV32_RS11760.
- MNXM9 + MNXM730841 -> MNXM1 + MNXM1103205 + MNXM1094080 in the cytosol_12. MNXR107431_c12, encoded by HLV32_RS05110.
- MNXM9 + MNXM1106022 -> MNXM1137670 + MNXM1106066 in the cytosol_12. MNXR147776_c12, encoded by HLV32_RS10175.
- MNXM9 + MNXM448 -> MNXM1105858 + MNXM1106066 in the cytosol_12. MNXR192190_c12, encoded by HLV32_RS02545 or HLV32_RS07465 or HLV32_RS07765 or HLV32_RS07610 or HLV32_RS08420 or HLV32_RS10415.
- MNXM9 + MNXM736546 -> MNXM1137670 + MNXM1106066 in the cytosol_12. MNXR110947_c12, encoded by HLV32_RS02240.
- MNXM9 + MNXM1106022 -> MNXM1137670 + MNXM1106068 in the cytosol_12. MNXR134791_c12, encoded by HLV32_RS06395 or HLV32_RS07355 or HLV32_RS10510 or HLV32_RS11000.
- MNXM9 + MNXM1106000 -> MNXM1106066 + MNXM1105027 in the cytosol_12. MNXR173221_c12, encoded by HLV32_RS08065.
- MNXM9 + MNXM1106022 -> MNXM1105026 + MNXM1106066 in the cytosol_12. MNXR173309_c12, encoded by HLV32_RS08065.
- MNXM9 + MNXM1106022 -> MNXM1106066 + MNXM1105027 in the cytosol_12. MNXR173310_c12, encoded by HLV32_RS02545 or HLV32_RS07465 or HLV32_RS07765 or HLV32_RS07610 or HLV32_RS08420 or HLV32_RS10415.
- MNXM9 + MNXM448 -> MNXM1106066 + MNXM1105855 in the cytosol_12. MNXR192191_c12, encoded by HLV32_RS06770.
- MNXM9 + MNXM448 -> MNXM1106066 + MNXM1105856 in the cytosol_12. MNXR115126_c12, encoded by HLV32_RS04645.
- MNXM9 + MNXM736546 -> MNXM1105026 + MNXM1106066 in the cytosol_12. MNXR173515_c12, no gene assigned.
- MNXM9 + MNXM736546 -> MNXM1106066 + MNXM1105027 in the cytosol_12. MNXR173516_c12, encoded by HLV32_RS08065.
- MNXM9 + MNXM1365 -> MNXM73 + MNXM1265 in the cytosol_12. MNXR103226_c12_r, encoded by HLV32_RS04360.
- MNXM73 + MNXM1265 -> MNXM9 + MNXM1365 in the cytosol_12. MNXR103226_c12, encoded by HLV32_RS05220.